pair5_40-250GAP (csiro/PLUM): Oxidative Phosphorylation
Organism: Pseudomonas aeruginosa PAO1
9 reactions and 35 genes.
The model file names no subsystems; reactions are grouped by the subsystem or pathway that their identifiers have in BiGG, VMH, KEGG or MetaCyc, so a group may be only a fragment of its pathway.

1. ATP synthase (four protons for one ATP), EC 3.6.3.14
   ADP [cytosol] + 4 H+ [extracellular] + Phosphate [cytosol] <-> ATP [cytosol] + H2O [cytosol] + 3 H+ [cytosol]
   Genes: fliI [PA1104] or PA1697 or (atpA [PA5556] and atpB [PA5560] and atpC [PA5553] and atpD [PA5554] and atpE [PA5559] and atpF [PA5558] and atpG [PA5555] and atpH [PA5557] and atpI [PA5561])

2. cytochrome oxidase bo3 (ubiquinol-8: 2.5 protons)
   2.5 H+ [cytosol] + 0.5 O2 [cytosol] + Ubiquinol-8 [cytosol] -> H2O [cytosol] + 2.5 H+ [extracellular] + Ubiquinone-8 [cytosol]
   Genes: cyoA [PA1317] and cyoB [PA1318] and cyoC [PA1319] and cyoD [PA1320] and cyoE [PA1321]

3. formate dehydrogenase (quinone-8: 2 protons), EC 1.2.2.1
   Formate [cytosol] + 3 H+ [cytosol] + Ubiquinone-8 [cytosol] -> CO2 [cytosol] + 2 H+ [extracellular] + Ubiquinol-8 [cytosol]
   Genes: fdnI [PA4810] and fdnH [PA4811] and fdnG [PA4812]

4. glycerol-3-phosphate dehydrogenase (ubiquinone-8)
   sn-Glycerol 3-phosphate + Ubiquinone-8 -> Dihydroxyacetone phosphate + Ubiquinol-8  (cytosol)
   Genes: PA3025 or glpD [PA3584]

5. Nitrate reductase (Ubiquinol-8)
   2 H+ [cytosol] + Nitrate [cytosol] + Ubiquinol-8 [cytosol] -> H2O [cytosol] + 2 H+ [extracellular] + Nitrite [cytosol] + Ubiquinone-8 [cytosol]
   Genes: napA [PA1174] or (narG [PA3875] and narH [PA3874] and narI [PA3872] and narJ [PA3873])

6. pyruvate oxidase
   H2O + Pyruvate + Ubiquinone-8 -> Acetate + CO2 + Ubiquinol-8  (cytosol)
   Genes: poxB [PA5297]

7. succinate dehyrdogenase
   FADH2 + Ubiquinone-8 <-> FAD + Ubiquinol-8  (cytosol)
   Genes: sdhA [PA1583] and sdhB [PA1584] and sdhC [PA1581] and sdhD [PA1582]

8. NAD(P) transhydrogenase, EC 1.6.1.1
   2 H+ [extracellular] + NADH [cytosol] + NADP+ [cytosol] -> 2 H+ [cytosol] + NAD+ [cytosol] + NADPH [cytosol]
   Genes: pntAA [PA0195] and pntB [PA0196]

9. thioredoxin reductase (NADPH), EC 1.6.4.5, 1.8.1.9
   H+ + NADPH + Oxidized thioredoxin -> NADP+ + Reduced thioredoxin  (cytosol)
   Genes: trxB1 [PA2616] or trxB2 [PA0849]

Genes: fliI, PA1697, atpA, atpB, atpC, atpD, atpE, atpF, atpG, atpH, atpI, cyoA, cyoB, cyoC, cyoD, cyoE, fdnI, fdnH, fdnG, PA3025, glpD, napA, narG, narH, narI, narJ, poxB, sdhA, sdhB, sdhC, sdhD, pntAA, pntB, trxB1, trxB2